Phosphatidylethanolamine Biosynthesis PE(22:5(4Z,7Z,10Z,13Z,19Z)-O(16,17)/18:0) (SMP0127583, PW129202)

Organism: Homo sapiens
Category: Metabolite Pathway / Metabolic

Description
Phosphatidylethanolamines (PE) are a class of phospholipids that incorporate a phosphoric acid headgroup into a diacylglycerol backbone. They are the second most abundant phospholipid in eukaryotic cell membranes, and contrary to phosphatidylcholine, it is concentrated with phosphatidylserine in the cell membrane's inner leaflet. In Homo sapiens, there exist two phosphatidylethanolamine biosynthesis pathways. In the visualization, all enzymes that are dark green in colour are membrane-localized. The first pathway synthesizes phosphatidylethanolamine from ethanolamine via the Kennedy pathway. First, the cytosol-localized enzyme choline/ethanolamine kinase catalyzes the conversion of choline into phosphocholine. Second, choline-phosphate cytidylyltransferase, localized to the endoplasmic reticulum membrane, catalyzes the conversion of phosphocholine to CDP-choline. Last, choline/ethanolaminephosphotransferase catalyzes phosphatidylcholine biosynthesis from CDP-choline. It requires either magnesium or manganese ions as cofactors. Phosphatidylethanolamine is also synthesized from phosphatidylserine at the mitochondrial inner membrane by phosphatidylserine decarboxylase. Phosphatidylserine, itself, is synthesized using a base-exchange reaction with phosphatidylcholine. This reaction is catalyzed by phosphatidylserine synthase which is located in the endoplasmic reticulum membrane.

Reactions among these elements
1. Ethanolamine + Adenosine triphosphate => O-Phosphoethanolamine + Adenosine diphosphate + Hydrogen Ion; catalysed by Choline/ethanolamine kinase (CHKA)
2. Cytidine triphosphate + O-Phosphoethanolamine => Pyrophosphate + CDP-ethanolamine; catalysed by Ethanolamine-phosphate cytidylyltransferase (PCYT2)

Proteins
Choline/ethanolamine kinase (CHKB, Q9Y259); Ethanolamine-phosphate cytidylyltransferase (PCYT2, Q99447); PhosphatidylSerine SYnthase; Choline/EthanolaminePhosphoTransferase

Genes in the diagram
CHKA, PTDSS1, PISD, CEPT1

Metabolites
Adenosine diphosphate; Adenosine triphosphate; Carbon dioxide; CDP-ethanolamine; Choline; Cytidine monophosphate; Cytidine triphosphate; Ethanolamine; Hydrogen Ion; L-Serine; O-Phosphoethanolamine; Phosphatidylcholine; Pyrophosphate

References
PMID 22791820, PMID 10893425, PMID 19915674, PMID 1618328, PMID 16554811, PMID 15489334, PMID 9083101, PMID 14702039